Pentose Phosphate Pathway in an organism or community that the file does not name
Subsystem of iEco1345_Sakai (laurashub/BMI206IndividualProject), a genome-scale metabolic model of an organism or community that the file does not name. It holds 10 reactions and 9 genes.

1. glucose 6-phosphate dehydrogenase, EC 1.1.1.49
   D-Glucose 6-phosphate + NADP+ ⇌ 6-phospho-D-glucono-1,5-lactone + H+ + NADPH  (cytosol)
   Genes: ECs5019

2. 6-phosphogluconolactonase, EC 3.1.1.31
   6-phospho-D-glucono-1,5-lactone + H2O → 6-Phospho-D-gluconate + H+  (cytosol)
   Genes: ECs0795

3. 6-phosphogluconate dehydratase, EC 4.2.1.12
   6-Phospho-D-gluconate → 2-Dehydro-3-deoxy-D-gluconate 6-phosphate + H2O  (cytosol)
   Genes: ECs5019

4. 2-dehydro-3-deoxy-phosphogluconate aldolase, EC 4.1.2.14
   2-Dehydro-3-deoxy-D-gluconate 6-phosphate → Glyceraldehyde 3-phosphate + Pyruvate  (cytosol)
   Genes: ECs5019

5. transaldolase, EC 2.2.1.2
   Glyceraldehyde 3-phosphate + Sedoheptulose 7-phosphate ⇌ D-Erythrose 4-phosphate + D-Fructose 6-phosphate  (cytosol)
   Genes: (ECs3326) or (ECs0008)

6. transketolase, EC 2.2.1.1
   D-Erythrose 4-phosphate + D-Xylulose 5-phosphate ⇌ D-Fructose 6-phosphate + Glyceraldehyde 3-phosphate  (cytosol)
   Genes: (ECs3810) or (ECs3327)

7. transketolase, EC 2.2.1.1
   alpha-D-Ribose 5-phosphate + D-Xylulose 5-phosphate ⇌ Glyceraldehyde 3-phosphate + Sedoheptulose 7-phosphate  (cytosol)
   Genes: (ECs3810) or (ECs3327)

8. phosphogluconate dehydrogenase, EC 1.1.1.44
   6-Phospho-D-gluconate + NADP+ → CO2 + NADPH + D-Ribulose 5-phosphate  (cytosol)
   Genes: ECs5114

9. ribulose 5-phosphate 3-epimerase, EC 5.1.3.1
   D-Ribulose 5-phosphate ⇌ D-Xylulose 5-phosphate  (cytosol)
   Genes: ECs4228

10. ribose-5-phosphate isomerase, EC 5.3.1.6
   alpha-D-Ribose 5-phosphate ⇌ D-Ribulose 5-phosphate  (cytosol)
   Genes: ECs3785

Genes: ECs5019, ECs5114, ECs0795, ECs4228, ECs3785, ECs3326, ECs0008, ECs3810, ECs3327